Glutamate metabolism in Acinetobacter baumannii strain 470.1294
Subsystem of iCN718 strain model 470.1294, a genome-scale metabolic model of Acinetobacter baumannii strain 470.1294. It holds 7 reactions and 13 genes.

- ATP C10H12N5O13P3 + L-Glutamate + Ammonium → ADP C10H12N5O10P2 + L-Glutamine + H+ + Phosphate in the cytosol. Glutamine synthetase (EC 6.3.1.2), encoded by ABAYE1126 or ABAYE1425.
- 2 ATP C10H12N5O13P3 + L-Glutamine + H2O + Bicarbonate → 2 ADP C10H12N5O10P2 + Carbamoyl phosphate + L-Glutamate + 2 H+ + Phosphate in the cytosol. Carbamoyl-phosphate synthase (glutamine-hydrolysing) (EC 6.3.5.5), encoded by carB [ABAYE0800] and ABAYE0801.
- ATP C10H12N5O13P3 + L-Glutamate + TRNA (Glu) → AMP C10H12N5O7P + L-Glutamyl-tRNA(Glu) + Diphosphate in the cytosol. Glutamyl-tRNA synthetase (EC 6.1.1, 6.1.1.17, 6.1.1.24), encoded by ABAYE0277.
- ATP C10H12N5O13P3 + L-Glutamine + L-Glutamyl-tRNA(Gln) + H2O ⇌ ADP C10H12N5O10P2 + L-Glutaminyl-tRNA(Gln) + L-Glutamate + H+ + Phosphate in the cytosol. Glutamyl-tRNA(Gln) amidotransferase (EC 6.3.5.7), encoded by gatB [ABAYE0697] and ABAYE0698 and ABAYE0699.
- ATP C10H12N5O13P3 + L-Glutamine + TRNA(Gln) → AMP C10H12N5O7P + L-Glutaminyl-tRNA(Gln) + Diphosphate in the cytosol. Glutaminyl-tRNA synthetase (EC 6.1.1.18), encoded by ABAYE1455.
- L-Glutamine + H2O → L-Glutamate + Ammonium in the cytosol. Glutaminase (EC 1.4.1.13, 1.4.7.1, 3.5.1.2), encoded by ABAYE2832 or ABAYE2188.
- 2-Oxoglutarate + L-Glutamine + H+ + NADH → 2 L-Glutamate + NAD+ in the cytosol. Glutamate synthase  NADH2 (EC 1.4.1.14), encoded by ABAYE0298 and ABAYE0299.